One subsystem of blankName (QuantitativeBiology/ai-hackathon-humangem), a genome-scale metabolic model of Homo sapiens: 158 reactions and 110 genes.

1. Benzpyrene, NADPH:oxygen oxidoreductase (RH-hydroxylating or -epoxidizing), EC 1.14.14.1
   benzo[a]pyrene + H+ + NADPH + O2 => benzo[a]pyrene-9,10-oxide + H2O + NADP+  (cytosol)
   Genes: CYP3A43 or CYP3A5 or CYP2C18 or CYP1B1 or CYP2C9 or CYP2C8 or CYP1A1 or CYP3A4 or CYP3A7 or CYP2C19
   KEGG R07079; MetaNetX MNXR110787

2. MAR06997
   benzo[a]pyrene-9,10-oxide => 9-hydroxybenzo[a]pyrene  (cytosol)
   KEGG R07086; MetaNetX MNXR110794

3. 9-hydroxybenzo[a]pyrene, NADPH:oxygen oxidoreductase (RH-hydroxylating or -epoxidizing), EC 1.14.14.1
   9-hydroxybenzo[a]pyrene + H+ + NADPH + O2 => 9-hydroxybenzo[a]pyrene-4,5-oxide + H2O + NADP+  (cytosol)
   Genes: CYP3A43 or CYP3A5 or CYP2C18 or CYP1B1 or CYP2C9 or CYP2C8 or CYP1A1 or CYP3A4 or CYP3A7 or CYP2C19
   KEGG R07087; MetaNetX MNXR110795

4. Microsomal Epoxide Hydrolase, EC 3.3.2.9
   benzo[a]pyrene-9,10-oxide + H2O => 2 H+ + Benzo[A]Pyrene-9,10-Diol  (cytosol)
   Genes: EPHX2
   MetaNetX MNXR104051

5. Benzpyrene,NADPH:oxygen oxidoreductase (RH-hydroxylating or -epoxidizing), EC 1.14.14.1
   benzo[a]pyrene + H+ + NADPH + O2 => benzo[a]pyrene-7,8-oxide + H2O + NADP+  (cytosol)
   Genes: CYP3A43 or CYP3A5 or CYP2C18 or CYP1B1 or CYP2C9 or CYP2C8 or CYP1A1 or CYP3A4 or CYP3A7 or CYP2C19
   KEGG R07080; MetaNetX MNXR110788

6. benzo[a]pyrene-7,8-oxide hydrolase, EC 3.3.2.9
   benzo[a]pyrene-7,8-oxide + H2O <=> benzo[a]pyrene-7,8-diol  (cytosol)
   Genes: EPHX1
   KEGG R07082; MetaNetX MNXR110790

7. 7,8-dihydro-7-hydroxy-8-S-glutathionyl-benzo[a]pyrene hydrolase, EC 2.5.1.18
   benzo[a]pyrene-7,8-diol + GSH + H+ => 7,8-dihydro-7-hydroxy-8-S-glutathionyl-benzo[a]pyrene + H2O  (cytosol)
   Genes: MGST1 or GSTO2 or GSTP1 or MGST2 or GSTM1 or GSTM5 or GSTM3 or MGST3 or GSTO1 or GSTM4 or GSTA4 or GSTA3 or GSTA5 or GSTK1 or GSTM2 or GSTA1 or GSTA2
   KEGG R07084; MetaNetX MNXR110792

8. benzo[a]pyrene-7,8-diol, NADPH:oxygen oxidoreductase (RH-hydroxylating or -epoxidizing), EC 1.14.14.1
   benzo[a]pyrene-7,8-diol + H+ + NADPH + O2 => benzo[a]pyrene-7,8-dihydrodiol-9,10-oxide + H2O + NADP+  (cytosol)
   Genes: CYP3A43 or CYP3A5 or CYP2C18 or CYP1B1 or CYP2C9 or CYP2C8 or CYP1A1 or CYP3A4 or CYP3A7 or CYP2C19
   KEGG R07085; MetaNetX MNXR110793

9. benzpyrene,NADPH:oxygen oxidoreductase (RH-hydroxylating or -epoxidizing), EC 1.14.14.1
   benzo[a]pyrene + H+ + NADPH + O2 => benzo[a]pyrene-4,5-oxide + H2O + NADP+  (cytosol)
   Genes: CYP3A43 or CYP3A5 or CYP2C18 or CYP1B1 or CYP2C9 or CYP2C8 or CYP1A1 or CYP3A4 or CYP3A7 or CYP2C19
   KEGG R07081; MetaNetX MNXR110789

10. 4,5-dihydro-4-hydroxy-5-S-glutathionyl-benzo[a]pyrene glutathione-lyase (epoxide-forming), EC 2.5.1.18
   4,5-dihydro-4-hydroxy-5-S-glutathionyl-benzo[a]pyrene <=> benzo[a]pyrene-4,5-oxide + GSH + H+  (cytosol)
   Genes: MGST1 or GSTO2 or GSTP1 or MGST2 or GSTM1 or GSTM5 or GSTM3 or MGST3 or GSTO1 or GSTM4 or GSTA4 or GSTA3 or GSTA5 or GSTK1 or GSTM2 or GSTA1 or GSTA2
   KEGG R07083; MetaNetX MNXR110791

11. Microsomal Epoxide Hydrolase, EC 3.3.2.9
   benzo[a]pyrene-4,5-oxide + H2O => 2 H+ + Benzo[A]Pyrene-4,5-Diol  (cytosol)
   Genes: EPHX2
   MetaNetX MNXR104050

12. (1R)-hydroxy-(2R)-glutathionyl-1,2-dihydronaphthalene glutathione-lyase (epoxide-forming), EC 2.5.1.18
   (1R,2S)-naphthalene 1,2-oxide + GSH => (1R)-hydroxy-(2R)-glutathionyl-1,2-dihydronaphthalene + H+  (cytosol)
   Genes: MGST1 or GSTO2 or GSTP1 or MGST2 or GSTM1 or GSTM5 or GSTM3 or MGST3 or GSTO1 or GSTM4 or GSTA4 or GSTA3 or GSTA5 or GSTK1 or GSTM2 or GSTA1 or GSTA2
   KEGG R07002; MetaNetX MNXR110715

13. (1S)-hydroxy-(2S)-glutathionyl-1,2-dihydronaphthalene glutathione-lyase (epoxide-forming), EC 2.5.1.18
   (1S,2R)-naphthalene 1,2-oxide + GSH => (1S)-hydroxy-(2S)-glutathionyl-1,2-dihydronaphthalene + H+  (cytosol)
   Genes: MGST1 or GSTO2 or GSTP1 or MGST2 or GSTM1 or GSTM5 or GSTM3 or MGST3 or GSTO1 or GSTM4 or GSTA4 or GSTA3 or GSTA5 or GSTK1 or GSTM2 or GSTA1 or GSTA2
   KEGG R07004; MetaNetX MNXR110717

14. glutathione-S-transferase, EC 2.5.1.18
   aflatoxin B1-exo-8,9-epoxide + GSH + H+ => aflatoxin B1-exo-8,9-epoxide-GSH  (cytosol)
   Genes: MGST1 or GSTO2 or GSTP1 or MGST2 or GSTM1 or GSTM5 or GSTM3 or MGST3 or GSTO1 or GSTM4 or GSTA4 or GSTA3 or GSTA5 or GSTK1 or GSTM2 or GSTA1 or GSTA2
   KEGG R09409; MetaNetX MNXR112833

15. trichloroethene:glutathione S-(1,2-dichlorovinyl)transferase, EC 2.5.1.18
   GSH + trichloroethene => hydrochloride + S-(1,2-dichlorovinyl)glutathione  (cytosol)
   Genes: MGST1 or GSTO2 or GSTP1 or MGST2 or GSTM1 or GSTM5 or GSTM3 or MGST3 or GSTO1 or GSTM4 or GSTA4 or GSTA3 or GSTA5 or GSTK1 or GSTM2 or GSTA1 or GSTA2
   KEGG R07100; MetaNetX MNXR110808

16. 3,4-dihydro-3-hydroxy-4-S-glutathionyl bromobenzene glutathione-lyase (epoxide-forming), EC 2.5.1.18
   bromobenzene-3,4-oxide + GSH + H+ => 3,4-dihydro-3-hydroxy-4-S-glutathionyl bromobenzene  (cytosol)
   Genes: MGST1 or GSTO2 or GSTP1 or MGST2 or GSTM1 or GSTM5 or GSTM3 or MGST3 or GSTO1 or GSTM4 or GSTA4 or GSTA3 or GSTA5 or GSTK1 or GSTM2 or GSTA1 or GSTA2
   KEGG R07069; MetaNetX MNXR110777

17. 2,3-dihydro-2-S-glutathionyl-3-hydroxy bromobenzene glutathione-lyase (epoxide-forming), EC 2.5.1.18
   bromobenzene-2,3-oxide + GSH + H+ => 2,3-dihydro-2-S-glutathionyl-3-hydroxy bromobenzene  (cytosol)
   Genes: MGST1 or GSTO2 or GSTP1 or MGST2 or GSTM1 or GSTM5 or GSTM3 or MGST3 or GSTO1 or GSTM4 or GSTA4 or GSTA3 or GSTA5 or GSTK1 or GSTM2 or GSTA1 or GSTA2
   KEGG R07070; MetaNetX MNXR110778

18. 1-nitro-5-hydroxy-6-glutathionyl-5,6-dihydronaphthalene glutathione-lyase (epoxide-forming), EC 2.5.1.18
   1-nitronaphthalene-5,6-oxide + GSH + H+ => 1-nitro-5-hydroxy-6-glutathionyl-5,6-dihydronaphthalene  (cytosol)
   Genes: MGST1 or GSTO2 or GSTP1 or MGST2 or GSTM1 or GSTM5 or GSTM3 or MGST3 or GSTO1 or GSTM4 or GSTA4 or GSTA3 or GSTA5 or GSTK1 or GSTM2 or GSTA1 or GSTA2
   KEGG R07025; MetaNetX MNXR110737

19. 1-nitro-5-glutathionyl-6-hydroxy-5,6-dihydronaphthalene glutathione-lyase (epoxide-forming), EC 2.5.1.18
   1-nitronaphthalene-5,6-oxide + GSH + H+ => 1-nitro-5-glutathionyl-6-hydroxy-5,6-dihydronaphthalene  (cytosol)
   Genes: MGST1 or GSTO2 or GSTP1 or MGST2 or GSTM1 or GSTM5 or GSTM3 or MGST3 or GSTO1 or GSTM4 or GSTA4 or GSTA3 or GSTA5 or GSTK1 or GSTM2 or GSTA1 or GSTA2
   KEGG R07026; MetaNetX MNXR110738

20. 1-nitro-7-hydroxy-8-glutathionyl-7,8-dihydronaphthalene glutathione-lyase (epoxide-forming), EC 2.5.1.18
   1-nitronaphthalene-7,8-oxide + GSH + H+ => 1-nitro-7-hydroxy-8-glutathionyl-7,8-dihydronaphthalene  (cytosol)
   Genes: MGST1 or GSTO2 or GSTP1 or MGST2 or GSTM1 or GSTM5 or GSTM3 or MGST3 or GSTO1 or GSTM4 or GSTA4 or GSTA3 or GSTA5 or GSTK1 or GSTM2 or GSTA1 or GSTA2
   KEGG R07023; MetaNetX MNXR110735

21. 1-nitro-7-glutathionyl-8-hydroxy-7,8-dihydronaphthalene glutathione-lyase (epoxide-forming), EC 2.5.1.18
   1-nitronaphthalene-7,8-oxide + GSH + H+ => 1-nitro-7-glutathionyl-8-hydroxy-7,8-dihydronaphthalene  (cytosol)
   Genes: MGST1 or GSTO2 or GSTP1 or MGST2 or GSTM1 or GSTM5 or GSTM3 or MGST3 or GSTO1 or GSTM4 or GSTA4 or GSTA3 or GSTA5 or GSTK1 or GSTM2 or GSTA1 or GSTA2
   KEGG R07024; MetaNetX MNXR110736

22. S-(2,2-dichloro-1-hydroxy)ethyl-glutathione 2,2-dichloroacetaldehyde-lyase (glutathione-forming), EC 2.5.1.18
   2,2-dichloroacetaldehyde + GSH + H+ => S-(2,2-dichloro-1-hydroxy)ethyl glutathione  (cytosol)
   Genes: MGST1 or GSTO2 or GSTP1 or MGST2 or GSTM1 or GSTM5 or GSTM3 or MGST3 or GSTO1 or GSTM4 or GSTA4 or GSTA3 or GSTA5 or GSTK1 or GSTM2 or GSTA1 or GSTA2
   KEGG R07091; MetaNetX MNXR110799

23. 1,1-dichloroethylene-epoxide:glutathione S-(chloroepoxyethyl)transferase [2-(S-glutathionyl)acetyl-chloride-forming], EC 2.5.1.18
   1,1-dichloroethylene epoxide + GSH => 2-(S-glutathionyl)acetyl chloride + hydrochloride  (cytosol)
   Genes: MGST1 or GSTO2 or GSTP1 or MGST2 or GSTM1 or GSTM5 or GSTM3 or MGST3 or GSTO1 or GSTM4 or GSTA4 or GSTA3 or GSTA5 or GSTK1 or GSTM2 or GSTA1 or GSTA2
   KEGG R07092; MetaNetX MNXR110800

24. 2-(S-glutathionyl)acetyl-chloride:glutathione 2-(S-glutathionyl)acetyltransferase, EC 2.5.1.18
   2-(S-glutathionyl)acetyl chloride + GSH => 2-(S-glutathionyl)acetyl glutathione + hydrochloride  (cytosol)
   Genes: MGST1 or GSTO2 or GSTP1 or MGST2 or GSTM1 or GSTM5 or GSTM3 or MGST3 or GSTO1 or GSTM4 or GSTA4 or GSTA3 or GSTA5 or GSTK1 or GSTM2 or GSTA1 or GSTA2
   KEGG R07094; MetaNetX MNXR110802

25. MAR07095
   2-(S-glutathionyl)acetyl glutathione + H2O => 2-S-glutathionyl acetate + GSH  (cytosol)
   KEGG R07124; MetaNetX MNXR110831

26. chloroacetyl-chloride:glutathione S-chloroacetyltransferase, EC 2.5.1.18
   chloroacetyl chloride + GSH => hydrochloride + S-(2-chloroacetyl)glutathione  (cytosol)
   Genes: MGST1 or GSTO2 or GSTP1 or MGST2 or GSTM1 or GSTM5 or GSTM3 or MGST3 or GSTO1 or GSTM4 or GSTA4 or GSTA3 or GSTA5 or GSTK1 or GSTM2 or GSTA1 or GSTA2
   KEGG R07093; MetaNetX MNXR110801

27. 2-bromoacetaldehyde:glutathione S-(formylmethyl)transferase, EC 2.5.1.18
   2-bromoacetaldehyde + GSH => 2 H+ + hydrobromic acid + S-(formylmethyl)glutathione  (cytosol)
   Genes: MGST1 or GSTO2 or GSTP1 or MGST2 or GSTM1 or GSTM5 or GSTM3 or MGST3 or GSTO1 or GSTM4 or GSTA4 or GSTA3 or GSTA5 or GSTK1 or GSTM2 or GSTA1 or GSTA2
   KEGG R07116; MetaNetX MNXR110824

28. MAR07106
   3 H+ + S-(formylmethyl)glutathione => S-(2-hydroxyethyl)glutathione  (cytosol)
   KEGG R07120; MetaNetX MNXR110828

29. 1,2-dibromoethane:glutathione ethylenetransferase (episulfonium-forming)
   1,2-dibromoethane + GSH => glutathione episulfonium ion + 2 H+ + 2 hydrobromic acid  (cytosol)
   Genes: MGST1 or GSTO2 or GSTP1 or MGST2 or GSTT2B or GSTM1 or GSTM5 or GSTM3 or MGST3 or GSTO1 or GSTM4 or GSTA4 or GSTA3 or GSTA5 or GSTK1 or GSTM2 or GSTA1 or GSTA2
   KEGG R07113; MetaNetX MNXR110821

30. MAR07104
   glutathione episulfonium ion + H2O => S-(2-hydroxyethyl)glutathione  (cytosol)
   KEGG R07117; MetaNetX MNXR110825

31. MAR07094
   2-(S-glutathionyl)acetyl chloride + H2O => 2-S-glutathionyl acetate + chloride + H+  (cytosol)
   KEGG R07097; MetaNetX MNXR110805

32. chloride:hydrogen-peroxide oxidoreductase (hypochlorite-forming), EC 1.11.1.7
   H2O + hypochlorite <=> chloride + H+ + H2O2  (cytosol)
   Genes: PRDX6 or EPX or PXDN or LPO
   Evidence: PMID 10753880
   Rhea 28218; KEGG R09564; MetaNetX MNXR103687

33. naphthalene, NADPH:oxygen oxidoreductase (RH-hydroxylating or -epoxidizing), EC 1.14.14.1
   H+ + NADPH + naphthalene + O2 => (1R,2S)-naphthalene 1,2-oxide + H2O + NADP+  (cytosol)
   Genes: CYP3A43 or CYP3A5 or CYP2C18 or CYP1B1 or CYP2C9 or CYP2C8 or CYP1A1 or CYP3A4 or CYP3A7 or CYP2C19
   KEGG R07000; MetaNetX MNXR110713

34. (1R,2S)-naphthalene 1,2-oxide hydrolase, EC 3.3.2.9
   (1R,2S)-naphthalene 1,2-oxide + H2O => 1,2-dihydronaphthalene-1,2-diol  (cytosol)
   Genes: EPHX1
   KEGG R07013; MetaNetX MNXR110726

35. 1,2-Dihydronaphthalene-1,2-diol dehydrogenase, EC 1.3.1.20
   1,2-dihydronaphthalene-1,2-diol + NADP+ => H+ + NADPH + naphthalene-1,2-diol  (cytosol)
   Genes: DHDH or AKR1C2 or AKR1C1 or AKR1C3 or AKR1C4
   KEGG R07015; MetaNetX MNXR97389

36. MAR07006
   naphthalene-1,2-diol => 1,2-naphthoquinone + 2 H+  (cytosol)
   KEGG R07017; MetaNetX MNXR110729

37. 1,2-Dihydronaphthalene-1,2-diol, NADPH:oxygen oxidoreductase (RH-hydroxylating or -epoxidizing)
   1,2-dihydronaphthalene-1,2-diol + H+ + NADPH + O2 => 1,2-dihydroxy-3,4-epoxy-1,2,3,4-tetrahydronaphthalene + H2O + NADP+  (cytosol)
   KEGG R07016; MetaNetX MNXR110728

38. MAR07008
   (1R,2S)-naphthalene 1,2-oxide => 1-naphthol  (cytosol)
   KEGG R07009; MetaNetX MNXR110722

39. MAR07009
   1-naphthol + H+ + NADPH + O2 => 1,4-dihydroxynaphthalene + H2O + NADP+  (cytosol)
   KEGG R07018; MetaNetX MNXR110730

40. MAR07010
   1,4-dihydroxynaphthalene => 1,4-naphthoquinone + 2 H+  (cytosol)
   KEGG R07019; MetaNetX MNXR110731

41. MAR07011
   (1R,2S)-naphthalene 1,2-oxide => 2-naphthol  (cytosol)
   KEGG R07011; MetaNetX MNXR110724

42. beta-Naphthol, NADPH:oxygen oxidoreductase (RH-hydroxylating or -epoxidizing)
   2-naphthol + H+ + NADPH + O2 => H2O + NADP+ + naphthalene-1,2-diol  (cytosol)
   KEGG R07020; MetaNetX MNXR110732

43. Naphthalene, NADPH:oxygen oxidoreductase (RH-hydroxylating or -epoxidizing), EC 1.14.14.1
   H+ + NADPH + naphthalene + O2 => (1S,2R)-naphthalene 1,2-oxide + H2O + NADP+  (cytosol)
   Genes: CYP3A43 or CYP3A5 or CYP2C18 or CYP1B1 or CYP2C9 or CYP2C8 or CYP1A1 or CYP3A4 or CYP3A7 or CYP2C19
   KEGG R07001; MetaNetX MNXR110714

44. (1S,2R)-naphthalene 1,2-oxide hydrolase, EC 3.3.2.9
   (1S,2R)-naphthalene 1,2-oxide + H2O => 1,2-dihydronaphthalene-1,2-diol  (cytosol)
   Genes: EPHX1
   KEGG R07014; MetaNetX MNXR110727

45. MAR07015
   (1S,2R)-naphthalene 1,2-oxide => 1-naphthol  (cytosol)
   KEGG R07010; MetaNetX MNXR110723

46. MAR07016
   (1S,2R)-naphthalene 1,2-oxide => 2-naphthol  (cytosol)
   KEGG R07012; MetaNetX MNXR110725

47. MAR07017, EC 1.14.14.1
   aflatoxin B1 + H+ + NADPH + O2 => aflatoxin Q1 + H2O + NADP+  (cytosol)
   Genes: CYP3A43 or CYP3A5 or CYP2C18 or CYP1B1 or CYP2C9 or CYP2C8 or CYP1A1 or CYP3A4 or CYP3A7 or CYP2C19
   KEGG R09404; MetaNetX MNXR112828

48. MAR07018, EC 1.14.14.1
   aflatoxin B1 + H+ + NADPH + O2 => aflatoxin M1 + H2O + NADP+  (cytosol)
   Genes: CYP1A2
   KEGG R09405; MetaNetX MNXR112829

49. MAR07019, EC 1.14.14.1
   aflatoxin M1 + H+ + NADPH + O2 <=> aflatoxin M1-8,9-epoxide + H2O + NADP+  (cytosol)
   Genes: CYP3A43 or CYP3A5 or CYP2C18 or CYP1B1 or CYP2C9 or CYP2C8 or CYP1A1 or CYP3A4 or CYP3A7 or CYP2C19
   KEGG R09406; MetaNetX MNXR112830

50. MAR07020, EC 1.14.14.1
   aflatoxin B1 + H+ + NADPH + O2 => aflatoxin B1-endo-8,9-epoxide + H2O + NADP+  (cytosol)
   Genes: CYP1A2
   KEGG R09407; MetaNetX MNXR112831

51. MAR07021, EC 1.14.14.1
   aflatoxin B1 + H+ + NADPH + O2 => aflatoxin B1-exo-8,9-epoxide + H2O + NADP+  (cytosol)
   Genes: CYP3A43 or CYP3A5 or CYP2C18 or CYP1B1 or CYP2C9 or CYP2C8 or CYP1A1 or CYP3A4 or CYP3A7 or CYP2C19
   KEGG R09408; MetaNetX MNXR112832

52. epoxide hydrolase, EC 3.3.2.9
   aflatoxin B1-exo-8,9-epoxide + H2O => aflatoxin B1 diol  (cytosol)
   Genes: EPHX1
   KEGG R09410; MetaNetX MNXR112834

53. MAR07024
   aflatoxin B1 diol => aflatoxin B1 dialdehyde + H+  (cytosol)
   KEGG R09411; MetaNetX MNXR112835

54. MAR07025, EC 1.1.1.11
   aflatoxin B1 dialdehyde + 2 H+ => 1,2,3,4-tetrahydro-alpha,7-dihydroxy-beta-(hydroxymethyl)-9-methoxy-3,4-dioxocyclopenta[c][1]benzopyran-6-propanal  (cytosol)
   Genes: AKR7A2 or AKR7A3
   KEGG R09412; MetaNetX MNXR112836

55. MAR07026, EC 1.1.1.11
   1,2,3,4-tetrahydro-alpha,7-dihydroxy-beta-(hydroxymethyl)-9-methoxy-3,4-dioxocyclopenta[c][1]benzopyran-6-propanal + 3 H+ => 6-[2,3-dihydroxy-1-(hydroxymethyl)propyl]-1,2-dihydro-7-hydroxy-9-methoxy-cyclopenta[c][1]benzopyran-3,4-dione  (cytosol)
   Genes: AKR7A2 or AKR7A3
   KEGG R09414; MetaNetX MNXR112838

56. MAR07027, EC 1.1.1.11
   aflatoxin B1 dialdehyde + 2 H+ => alpha-(1,2-dihydroxyethyl)-1,2,3,4-tetrahydro-7-hydroxy-9-methoxy-3,4-dioxocyclopenta[c][1]benzopyran-6-acetaldehyde  (cytosol)
   Genes: AKR7A2 or AKR7A3
   KEGG R09413; MetaNetX MNXR112837

57. MAR07028, EC 1.1.1.11
   alpha-(1,2-dihydroxyethyl)-1,2,3,4-tetrahydro-7-hydroxy-9-methoxy-3,4-dioxocyclopenta[c][1]benzopyran-6-acetaldehyde + 3 H+ => 6-[2,3-dihydroxy-1-(hydroxymethyl)propyl]-1,2-dihydro-7-hydroxy-9-methoxy-cyclopenta[c][1]benzopyran-3,4-dione  (cytosol)
   Genes: AKR7A2 or AKR7A3
   KEGG R09415; MetaNetX MNXR112839

58. trichloroethene, NADPH:oxygen oxidoreductase (RH-hydroxylating or -epoxidizing), EC 1.14.14.1
   H+ + NADPH + O2 + trichloroethene => H2O + NADP+ + TAG epoxide  (cytosol)
   Genes: CYP3A43 or CYP3A5 or CYP2C18 or CYP1B1 or CYP2C9 or CYP2C8 or CYP1A1 or CYP3A4 or CYP3A7 or CYP2C19
   KEGG R07098; MetaNetX MNXR110806

59. MAR07031
   TAG epoxide => dichloroacetyl chloride  (cytosol)
   KEGG R07102; MetaNetX MNXR110810

60. MAR07032
   dichloroacetyl chloride + 2 NADPH + O2 => chloride + dichloroacetate + H2O + 2 NADP+  (cytosol)
   KEGG R07103; MetaNetX MNXR110811

61. trichloroethene, NADPH:oxygen oxidoreductase (RH-hydroxylating or -epoxidizing), EC 1.14.14.1
   H+ + NADPH + O2 + trichloroethene => chloral + H2O + NADP+  (cytosol)
   Genes: CYP3A43 or CYP3A5 or CYP2C18 or CYP1B1 or CYP2C9 or CYP2C8 or CYP1A1 or CYP3A4 or CYP3A7 or CYP2C19
   KEGG R07099; MetaNetX MNXR110807

62. MAR07034
   chloral + H2O => chloral hydrate  (cytosol)
   KEGG R07101; MetaNetX MNXR110809

63. Chloral:NAD(P)+ oxidoreductase, EC 1.2.1.5
   chloral hydrate + NAD+ => 2 H+ + NADH + trichloroacetate  (cytosol)
   Genes: ALDH3B1 or ALDH3A1 or ALDH3B2 or ALDH1A3
   KEGG R07104; MetaNetX MNXR110812

64. MAR07037
   NADPH + trichloroacetate => chloride + dichloroacetate + NADP+  (cytosol)
   KEGG R07123; MetaNetX MNXR110830

65. trichloroethanol:NAD+ oxidoreductase, EC 1.1.1.1
   chloral hydrate + H+ + NADH => H2O + NAD+ + trichloroethanol  (cytosol)
   Genes: ADHFE1 or ADH6 or ADH1A or ADH7 or ADH1B or ADH5 or ADH4 or ADH1C
   KEGG R07105; MetaNetX MNXR110813

66. trichloroethanol, NADPH:oxygen oxidoreductase (RH-hydroxylating or -epoxidizing), EC 1.14.14.1
   H+ + 2 NADPH + 2 O2 + trichloroethanol => 3 H2O + 2 NADP+ + trichloroacetate  (cytosol)
   Genes: CYP3A43 or CYP3A5 or CYP2C18 or CYP1B1 or CYP2C9 or CYP2C8 or CYP1A1 or CYP3A4 or CYP3A7 or CYP2C19
   KEGG R07107; MetaNetX MNXR110815

67. UDP-glucuronate beta-D-glucuronosyltransferase, EC 2.4.1.17
   trichloroethanol + UDP-glucuronate => H+ + trichloroethanol glucuronide + UDP  (cytosol)
   Genes: UGT2B10 or UGT2A3 or UGT2B28 or UGT3A1 or UGT2B4 or UGT1A6 or UGT3A2 or UGT2B7 or UGT2A1 or UGT2B15 or UGT2B17 or UGT2B11 or UGT1A5 or UGT1A9 or UGT1A1 or UGT1A8 or UGT1A10 or UGT1A3 or UGT1A7 or UGT1A4
   KEGG R07106; MetaNetX MNXR110814

68. bromobenzene, NADPH:oxygen oxidoreductase (RH-hydroxylating or -epoxidizing), EC 1.14.14.1
   bromobenzene + H+ + NADPH + O2 => bromobenzene-3,4-oxide + H2O + NADP+  (cytosol)
   Genes: CYP3A43 or CYP3A5 or CYP2C18 or CYP1B1 or CYP2C9 or CYP2C8 or CYP1A1 or CYP3A4 or CYP3A7 or CYP2C19
   KEGG R07066; MetaNetX MNXR110774

69. bromobenzene-3,4-oxide hydrolase, EC 3.3.2.9
   bromobenzene-3,4-oxide + H2O => bromobenzene-3,4-dihydrodiol  (cytosol)
   Genes: EPHX1
   KEGG R07071; MetaNetX MNXR110779

70. MAR07047
   bromobenzene-3,4-dihydrodiol => 4-bromocatechol + 2 H+  (cytosol)
   KEGG R07078; MetaNetX MNXR110786

71. MAR07046
   4-bromocatechol => 4-bromo-3,5-cyclohexadiene-1,2-dione + 2 H+  (cytosol)
   KEGG R07077; MetaNetX MNXR110785

72. MAR07043
   bromobenzene-3,4-oxide => 4-bromophenol  (cytosol)
   KEGG R07073; MetaNetX MNXR110781

73. 4-bromophenol, NADPH:oxygen oxidoreductase (RH-hydroxylating or -epoxidizing), EC 1.14.14.1
   4-bromophenol + H+ + NADPH + O2 => 4-bromophenol-2,3-epoxide + H2O + NADP+  (cytosol)
   Genes: CYP2E1
   KEGG R07075; MetaNetX MNXR110783

74. MAR07045
   4-bromophenol-2,3-epoxide => 4-bromocatechol  (cytosol)
   KEGG R07076; MetaNetX MNXR110784

75. bromobenzene, NADPH:oxygen oxidoreductase (RH-hydroxylating or -epoxidizing), EC 1.14.14.1
   bromobenzene + H+ + NADPH + O2 <=> bromobenzene-2,3-oxide + H2O + NADP+  (cytosol)
   Genes: CYP3A43 or CYP3A5 or CYP2C18 or CYP1B1 or CYP2C9 or CYP2C8 or CYP1A1 or CYP3A4 or CYP3A7 or CYP2C19
   KEGG R07068; MetaNetX MNXR110776

76. MAR07049
   2-bromophenol <=> bromobenzene-2,3-oxide  (cytosol)
   KEGG R07074; MetaNetX MNXR110782

77. bromobenzene-2,3-oxide hydrolase, EC 3.3.2.9
   bromobenzene-2,3-oxide + H2O => bromobenzene-2,3-dihydrodiol  (cytosol)
   Genes: EPHX1
   KEGG R07072; MetaNetX MNXR110780

78. MAR07052, EC 1.14.14.1
   7,12-dimethylbenz[a]anthracene + H+ + NADPH + O2 => 1a,11b-dihydro-4,9-dimethylbenz[a]anthra[3,4-b]oxirene + H2O + NADP+  (cytosol)
   Genes: CYP1B1
   KEGG R09416; MetaNetX MNXR112840

79. microsomal epoxide hydrolase, EC 3.3.2.9
   1a,11b-dihydro-4,9-dimethylbenz[a]anthra[3,4-b]oxirene + H2O => trans-3,4-dihydro-3,4-dihydroxy-7,12-dimethylbenz[a]anthracene  (cytosol)
   Genes: EPHX1
   KEGG R09417; MetaNetX MNXR112841

80. MAR07056, EC 1.14.14.1
   H+ + NADPH + O2 + trans-3,4-dihydro-3,4-dihydroxy-7,12-dimethylbenz[a]anthracene => (1aalpha,2beta,3alpha,11calpha)-1a,2,3,11c-tetrahydro-6,11-dimethylbenzo[6,7]phenanthro[3,4-b]oxirene-2,3-diol + H2O + NADP+  (cytosol)
   Genes: CYP3A43 or CYP3A5 or CYP2C18 or CYP1B1 or CYP2C9 or CYP2C8 or CYP1A1 or CYP3A4 or CYP3A7 or CYP2C19
   KEGG R09418; MetaNetX MNXR112842

81. MAR07053, EC 1.14.14.1
   7,12-dimethylbenz[a]anthracene + H+ + NADPH + O2 => 7-hydroxymethyl-12-methylbenz[a]anthracene + H2O + NADP+  (cytosol)
   Genes: CYP3A43 or CYP3A5 or CYP2C18 or CYP1B1 or CYP2C9 or CYP2C8 or CYP1A1 or CYP3A4 or CYP3A7 or CYP2C19
   KEGG R09441; MetaNetX MNXR112864

82. 3'-phosphoadenylyl-sulfate:7-hydroxymethyl-12-methylbenz[a]anthracene sulfotransferase, EC 2.8.2.14
   7-hydroxymethyl-12-methylbenz[a]anthracene + PAPS => 7-hydroxymethyl-12-methylbenz[a]anthracene sulfate + PAP  (cytosol)
   Genes: SULT2A1
   KEGG R09444; MetaNetX MNXR112867

83. MAR07054, EC 1.14.14.1
   7,12-dimethylbenz[a]anthracene + H+ + NADPH + O2 => 7,12-dimethylbenz[a]anthracene 5,6-oxide + H2O + NADP+  (cytosol)
   Genes: CYP3A43 or CYP3A5 or CYP2C18 or CYP1B1 or CYP2C9 or CYP2C8 or CYP1A1 or CYP3A4 or CYP3A7 or CYP2C19
   KEGG R09442; MetaNetX MNXR112865

84. microsomal epoxide hydrolase, EC 3.3.2.9
   7,12-dimethylbenz[a]anthracene 5,6-oxide + H2O => trans-5,6-dihydro-5,6-dihydroxy-7,12-dimethylbenz[a]anthracene  (cytosol)
   Genes: EPHX1
   KEGG R09443; MetaNetX MNXR112866

85. carbonyl reductase, EC 1.1.1.146, 1.1.1.184, 1.3.1.20
   4-(n-nitrosomethylamino)-1-(3-pyridyl)-1-butanone + H+ + NADPH => 4-(methylnitrosamino)-1-(3-pyridyl)-1-butanol + NADP+  (cytosol)
   Genes: DHDH or HSD11B1 or AKR1C2 or CBR1 or CBR3 or AKR1C1 or AKR1C3 or AKR1C4
   KEGG R09420; MetaNetX MNXR112844

86. MAR07063
   4-(methylnitrosamino)-1-(3-pyridyl)-1-butanol + H+ + NADPH + O2 => 1-(methylnitrosoamino)-4-(3-pyridinyl)-1,4-butanediol + H2O + NADP+  (cytosol)
   Genes: CYP2A13
   KEGG R09424; MetaNetX MNXR112848

87. MAR07073
   1-(methylnitrosoamino)-4-(3-pyridinyl)-1,4-butanediol => 5-(3-pyridyl)-2-hydroxytetrahydrofuran + N-nitrosomethanamine  (cytosol)
   KEGG R09434; MetaNetX MNXR112858

88. MAR07074
   5-(3-pyridyl)-2-hydroxytetrahydrofuran + NADPH + O2 => gamma-hydroxy-3-pyridinebutanoate + H2O + NADP+  (cytosol)
   KEGG R09439; MetaNetX MNXR112862

89. MAR07064
   4-(methylnitrosamino)-1-(3-pyridyl)-1-butanol + H+ + NADPH + O2 => alpha-[3-[(hydroxymethyl)nitrosoamino]propyl]-3-pyridinemethanol + H2O + NADP+  (cytosol)
   Genes: CYP2A13
   KEGG R09425; MetaNetX MNXR112849

90. MAR07077
   alpha-[3-[(hydroxymethyl)nitrosoamino]propyl]-3-pyridinemethanol => alpha-[3-(nitrosoamino)propyl]-3-pyridinemethanol + formaldehyde  (cytosol)
   KEGG R09432; MetaNetX MNXR112856

91. MAR07075
   alpha-[3-(nitrosoamino)propyl]-3-pyridinemethanol => 1-(3-pyridinyl)-1,4-butanediol + nitrogen  (cytosol)
   KEGG R09436; MetaNetX MNXR112860

92. MAR07076
   1-(3-pyridinyl)-1,4-butanediol + NADPH + O2 => gamma-hydroxy-3-pyridinebutanoate + 2 H+ + H2O + NADP+  (cytosol)
   KEGG R09440; MetaNetX MNXR112863

93. MAR07065, EC 2.4.1.17
   4-(methylnitrosamino)-1-(3-pyridyl)-1-butanol + UDP-glucuronate => 4-(methylnitrosamino)-1-(3-pyridyl)-1-butanol glucuronide + UDP  (cytosol)
   Genes: UGT2B10 or UGT2A3 or UGT2B28 or UGT3A1 or UGT2B4 or UGT1A6 or UGT3A2 or UGT2B7 or UGT2A1 or UGT2B15 or UGT2B17 or UGT2B11 or UGT1A5 or UGT1A9 or UGT1A1 or UGT1A8 or UGT1A10 or UGT1A3 or UGT1A7 or UGT1A4
   KEGG R09426; MetaNetX MNXR112850

94. MAR07066, EC 2.4.1.17
   4-(methylnitrosamino)-1-(3-pyridyl)-1-butanol + UDP-glucuronate => NNAL-N-glucuronide + UDP  (cytosol)
   Genes: UGT2B10 or UGT2A3 or UGT2B28 or UGT3A1 or UGT2B4 or UGT1A6 or UGT3A2 or UGT2B7 or UGT2A1 or UGT2B15 or UGT2B17 or UGT2B11 or UGT1A5 or UGT1A9 or UGT1A1 or UGT1A8 or UGT1A10 or UGT1A3 or UGT1A7 or UGT1A4
   KEGG R09427; MetaNetX MNXR112851

95. MAR07067
   4-(methylnitrosamino)-1-(3-pyridyl)-1-butanol + H+ + NADPH + O2 => 4-(methylnitrosamino)-1-(3-pyridyl-N-oxide)-1-butanol + H2O + NADP+  (cytosol)
   KEGG R09430; MetaNetX MNXR112854

96. MAR07060, EC 1.14.14.1
   4-(n-nitrosomethylamino)-1-(3-pyridyl)-1-butanone + H+ + NADPH + O2 => 4-[(hydroxymethyl)nitrosoamino]-1-(3-pyridinyl)-1-butanone + H2O + NADP+  (cytosol)
   Genes: CYP3A43 or CYP3A5 or CYP2C18 or CYP1B1 or CYP2C9 or CYP2C8 or CYP1A1 or CYP3A4 or CYP3A7 or CYP2C19
   KEGG R09421; MetaNetX MNXR112845

97. MAR07068
   4-[(hydroxymethyl)nitrosoamino]-1-(3-pyridinyl)-1-butanone => 4-(nitrosoamino)-1-(3-pyridinyl)-1-butanone + formaldehyde  (cytosol)
   KEGG R09431; MetaNetX MNXR112855

98. MAR07069
   4-(nitrosoamino)-1-(3-pyridinyl)-1-butanone => 4-hydroxy-1-(3-pyridinyl)-1-butanone + nitrogen  (cytosol)
   KEGG R09435; MetaNetX MNXR112859

99. MAR07070
   4-hydroxy-1-(3-pyridinyl)-1-butanone + NADPH + O2 => 3-succinoylpyridine + H+ + H2O + NADP+  (cytosol)
   KEGG R09438; MetaNetX MNXR112861

100. MAR07061, EC 1.14.14.1
   4-(n-nitrosomethylamino)-1-(3-pyridyl)-1-butanone + H+ + NADPH + O2 => 4-hydroxy-4-(methylnitrosoamino)-1-(3-pyridinyl)-1-butanone + H2O + NADP+  (cytosol)
   Genes: CYP2D6 or CYP2E1 or CYP2A13 or CYP2A7 or CYP2A6
   KEGG R09423; MetaNetX MNXR112847

101. MAR07071
   4-hydroxy-4-(methylnitrosoamino)-1-(3-pyridinyl)-1-butanone => 4-oxo-1-(3-pyridyl)-1-butanone + N-nitrosomethanamine  (cytosol)
   KEGG R09433; MetaNetX MNXR112857

102. MAR07072
   4-oxo-1-(3-pyridyl)-1-butanone + H+ + NADPH + O2 => 3-succinoylpyridine + H2O + NADP+  (cytosol)
   KEGG R09437

103. MAR07062
   4-(n-nitrosomethylamino)-1-(3-pyridyl)-1-butanone + H+ + NADPH + O2 => 4-(methylnitrosamino)-1-(1-oxido-3-pyridinyl)-1-butanone + H2O + NADP+  (cytosol)
   KEGG R09429; MetaNetX MNXR112853

104. 1-nitronaphthalene, NADPH:oxygen oxidoreductase (RH-hydroxylating or -epoxidizing), EC 1.14.14.1
   1-nitronaphthalene + 2 H+ + NADPH + O2 => 1-nitronaphthalene-5,6-oxide + H2O + NADP+  (cytosol)
   Genes: CYP3A43 or CYP3A5 or CYP2C18 or CYP1B1 or CYP2C9 or CYP2C8 or CYP1A1 or CYP3A4 or CYP3A7 or CYP2C19
   KEGG R07022; MetaNetX MNXR110734

105. 1-nitronaphthalene-5,6-oxide hydrolase, EC 3.3.2.9
   1-nitronaphthalene-5,6-oxide + H2O => 1-nitro-5,6-dihydroxy-dihydronaphthalene  (cytosol)
   Genes: EPHX1
   KEGG R07027; MetaNetX MNXR110739

106. 1-nitronaphthalene, NADPH:oxygen oxidoreductase (RH-hydroxylating or -epoxidizing), EC 1.14.14.1
   1-nitronaphthalene + 2 H+ + NADPH + O2 => 1-nitronaphthalene-7,8-oxide + H2O + NADP+  (cytosol)
   Genes: CYP3A43 or CYP3A5 or CYP2C18 or CYP1B1 or CYP2C9 or CYP2C8 or CYP1A1 or CYP3A4 or CYP3A7 or CYP2C19
   KEGG R07021; MetaNetX MNXR110733

107. MAR07085
   1-nitronaphthalene + 3 H+ => 1-nitrosonaphthalene + H2O  (cytosol)
   KEGG R07028; MetaNetX MNXR110740

108. MAR07086
   1-nitrosonaphthalene + 2 H+ => N-hydroxy-1-aminonaphthalene  (cytosol)
   KEGG R07029; MetaNetX MNXR110741

109. MAR07087
   2 H+ + N-hydroxy-1-aminonaphthalene => 1-naphthylamine + H2O  (cytosol)
   KEGG R07030; MetaNetX MNXR110742

110. 1,1-dichloroethylene, NADPH:oxygen oxidoreductase (RH-hydroxylating or -epoxidizing), EC 1.14.14.1
   1,1-dichloroethylene + H+ + NADPH + O2 => 2,2-dichloroacetaldehyde + H2O + NADP+  (cytosol)
   Genes: CYP3A43 or CYP3A5 or CYP2C18 or CYP1B1 or CYP2C9 or CYP2C8 or CYP1A1 or CYP3A4 or CYP3A7 or CYP2C19
   KEGG R07088; MetaNetX MNXR110796

111. MAR07090
   2,2-dichloroacetaldehyde + H2O => 2,2-dichloro-1,1-ethanediol  (cytosol)
   KEGG R07095; MetaNetX MNXR110803

112. 1,1-dichloroethylene, NADPH:oxygen oxidoreductase (RH-hydroxylating or -epoxidizing), EC 1.14.14.1
   1,1-dichloroethylene + H+ + NADPH + O2 => 1,1-dichloroethylene epoxide + H2O + NADP+  (cytosol)
   Genes: CYP3A43 or CYP3A5 or CYP2C18 or CYP1B1 or CYP2C9 or CYP2C8 or CYP1A1 or CYP3A4 or CYP3A7 or CYP2C19
   KEGG R07089; MetaNetX MNXR110797

113. 1,1-dichloroethylene, NADPH:oxygen oxidoreductase (RH-hydroxylating or -epoxidizing), EC 1.14.14.1
   1,1-dichloroethylene + H+ + NADPH + O2 => chloroacetyl chloride + H2O + NADP+  (cytosol)
   Genes: CYP3A43 or CYP3A5 or CYP2C18 or CYP1B1 or CYP2C9 or CYP2C8 or CYP1A1 or CYP3A4 or CYP3A7 or CYP2C19
   KEGG R07090; MetaNetX MNXR110798

114. MAR07098
   chloroacetyl chloride + H2O => chloride + chloroacetic acid + 2 H+  (cytosol)
   KEGG R07096; MetaNetX MNXR110804

115. 1,2-dibromoethane,NADPH:oxygen oxidoreductase (RH-hydroxylating or -epoxidizing), EC 1.14.14.1
   1,2-dibromoethane + NADPH + O2 => 2-bromoacetaldehyde + H2O + hydrobromic acid + NADP+  (cytosol)
   Genes: CYP2E1
   KEGG R07112; MetaNetX MNXR110820

116. MAR07688, EC 2.8.2.1
   PAPS + PNP => 4-nitrophenyl-sulfate + H+ + PAP  (cytosol)
   Genes: SULT1A1 or SULT1A2 or SULT1A4 or SULT1A3
   MetaNetX MNXR95042

117. MAR08032, EC 1.14.13.-
   debrisoquin + H+ + NADPH + O2 => 4-hydroxy-debrisoquine + H2O + NADP+  (cytosol)
   Genes: CYP2C9 or CYP2C19
   MetaNetX MNXR102280

118. MAR08034, EC 1.14.13.-
   H+ + NADPH + O2 + PNP => 4-nitrocatechol + H2O + NADP+  (cytosol)
   Genes: CYP2E1
   MetaNetX MNXR102281

119. MAR08036, EC 1.14.15.3
   H+ + lauric acid + NADPH + O2 => 12-hydroxydodecanoic acid + H2O + NADP+  (cytosol)
   Genes: CYP4A22 or CYP4A11
   MetaNetX MNXR99233

120. MAR08037, EC 1.14.15.3
   H+ + myristic acid + NADPH + O2 => 14-hydroxytetradecanoic acid + H2O + NADP+  (cytosol)
   Genes: CYP4A22 or CYP4A11
   MetaNetX MNXR99236

121. Hexadecanoic acid:fatty acid omega-hydroxylase, EC 1.14.15.3
   H+ + NADPH + O2 + palmitate => 16-hydroxyhexadecanoic acid + H2O + NADP+  (cytosol)
   Genes: CYP4A22 or CYP4A11
   Rhea 40199; KEGG R09451; MetaNetX MNXR99233

122. MAR08040, EC 1.14.14.1
   coumarin + H+ + NADPH + O2 => H2O + NADP+ + umbelliferone  (cytosol)
   Genes: CYP2A13 or CYP2A7 or CYP2A6
   MetaNetX MNXR102272

123. MAR08043, EC 1.14.14.1
   antipyrine + H+ + NADPH + 0.5 O2 => edaravone + methanol + NADP+  (cytosol)
   Genes: CYP2C18
   MetaNetX MNXR102273

124. MAR08046, EC 1.14.13.-
   H+ + NADPH + O2 + omeprazole => 5-hydroxy-omeprazole + H2O + NADP+  (cytosol)
   Genes: CYP2C19
   MetaNetX MNXR102274

125. MAR08049, EC 1.14.14.1
   H+ + NADPH + O2 + paclitaxel => 6-hydroxypaclitaxel + H2O + NADP+  (cytosol)
   Genes: CYP2C8
   MetaNetX MNXR102275

126. MAR08052, EC 1.14.13.-
   H+ + NADPH + O2 + tolbutamide => 4-hydroxy-tolbutamide + H2O + NADP+  (cytosol)
   Genes: CYP2C9
   MetaNetX MNXR102276

127. MAR08055, EC 1.14.13.32
   H+ + NADPH + nifedipine + O2 => H2O + hydroxy-nifedipine + NADP+  (cytosol)
   Genes: CYP3A4
   MetaNetX MNXR102284

128. MAR08059, EC 1.14.14.1
   ebastine + H+ + NADPH + O2 => H2O + hydroxylated-ebastine + NADP+  (endoplasmic reticulum)
   Genes: CYP4F12
   MetaNetX MNXR102292

129. MAR08596, EC 1.14.13.80
   H+ + limonene + NADPH + O2 => (-)-trans-carveol + H2O + NADP+  (cytosol)
   Genes: CYP2C9 or CYP2C19
   MetaNetX MNXR102277

130. MAR08598
   H+ + limonene + NADPH + O2 => H2O + NADP+ + perillyl alcohol  (cytosol)
   Genes: CYP2C9 or CYP2C19
   MetaNetX MNXR102278

131. MAR08601
   (+)-alpha-pinene + H+ + NADPH + O2 => alpha-pinene-oxide + H2O + NADP+  (cytosol)
   Genes: CYP2C9 or CYP2C19
   MetaNetX MNXR102279

132. MAR06536, EC 1.11.1.7
   H+ + hypochlorite + nitrite <=> H2O + nitryl-chloride  (cytosol)
   Genes: PRDX6 or EPX or PXDN or LPO
   Evidence: PMID 9450756
   MetaNetX MNXR103688

133. 4-nitrophenyl phosphate phosphohydrolase, EC 3.1.3.1, 3.1.3.2, 3.1.3.41
   4-nitrophenyl-phosphate + H2O => Pi + PNP  (extracellular)
   Genes: ALDH3B1 or ACP3 or ACP5 or ACP2 or ACP4 or PXYLP1 or ALPL or ACP6 or ALPP or ALPG or ALPI or ALDH1A3
   Evidence: PMID 11797369, 1730777, 388794
   Rhea 21664; KEGG R03024; MetaNetX MNXR105353, MNXR107896

134. Unspecific Monooxygenase, EC 1.14.14.1
   benzo[a]pyrene + H+ + NADPH + O2 => H2O + NADP+ + Benzo[A]Pyrene-2,3-Oxide  (cytosol)
   MetaNetX MNXR104048

135. Microsomal Epoxide Hydrolase, EC 3.3.2.9
   H2O + Benzo[A]Pyrene-2,3-Oxide => Benzo[A]Pyrene-2,3-Diol  (cytosol)
   Genes: EPHX2
   MetaNetX MNXR104049

136. Unspecific Monooxygenase, EC 1.14.14.1
   H+ + NADPH + O2 + benzo[a]pyrene => H2O + NADP+ + Benzo[A]Pyrene-2,3-Oxide  (endoplasmic reticulum)
   Genes: CYP3A43 or CYP2D6 or CYP3A5 or CYP2C18 or CYP2E1 or CYP2J2 or CYP19A1 or CYP1B1 or CYP2C9 or CYP2C8 or CYP1A1 or CYP1A2 or CYP4B1 or CYP3A4 or CYP3A7 or CYP2S1 or CYP4F11 or CYP4Z1 or CYP4F12 or CYP4X1 or CYP4F8 or CYP2B6 or CYP2F1 or CYP2A13 or CYP2A7 or CYP2A6
   MetaNetX MNXR104048

137. Microsomal Epoxide Hydrolase, EC 3.3.2.9
   H2O + Benzo[A]Pyrene-2,3-Oxide => Benzo[A]Pyrene-2,3-Diol  (endoplasmic reticulum)
   Genes: EPHX1
   MetaNetX MNXR104049

138. Microsomal Epoxide Hydrolase, EC 3.3.2.9
   H2O + Benzo[A]Pyrene-2,3-Oxide => Benzo[A]Pyrene-2,3-Diol  (peroxisome)
   Genes: EPHX2
   MetaNetX MNXR104049

139. Microsomal Epoxide Hydrolase, EC 3.3.2.9
   H2O + benzo[a]pyrene-4,5-oxide => 2 H+ + Benzo[A]Pyrene-4,5-Diol  (endoplasmic reticulum)
   Genes: EPHX1
   MetaNetX MNXR104050

140. Microsomal Epoxide Hydrolase, EC 3.3.2.9
   H2O + benzo[a]pyrene-4,5-oxide => 2 H+ + Benzo[A]Pyrene-4,5-Diol  (peroxisome)
   Genes: EPHX2
   MetaNetX MNXR104050

141. Microsomal Epoxide Hydrolase, EC 3.3.2.9
   H2O + benzo[a]pyrene-9,10-oxide => 2 H+ + Benzo[A]Pyrene-9,10-Diol  (endoplasmic reticulum)
   Genes: EPHX1
   MetaNetX MNXR104051

142. Microsomal Epoxide Hydrolase, EC 3.3.2.9
   H2O + benzo[a]pyrene-9,10-oxide => 2 H+ + Benzo[A]Pyrene-9,10-Diol  (peroxisome)
   Genes: EPHX2
   MetaNetX MNXR104051

143. Unspecific Monooxygenase, EC 1.14.14.1
   7,12-dimethylbenz[a]anthracene + H+ + NADPH + O2 => H2O + NADP+ + 7,12-Dimethylbenz[A]Anthracene-3,4-Oxide  (cytosol)
   MetaNetX MNXR104052

144. Microsomal Epoxide Hydrolase, EC 3.3.2.9
   H2O + 7,12-Dimethylbenz[A]Anthracene-3,4-Oxide => 7,12-Dimethylbenz[A]Anthracene-3,4-Diol  (cytosol)
   Genes: EPHX2
   MetaNetX MNXR104053

145. Unspecific Monooxygenase, EC 1.14.14.1
   H+ + NADPH + O2 + 7,12-Dimethylbenz[A]Anthracene-3,4-Diol => H2O + NADP+ + 7,12-Dimethylbenz[A]Anthracene-3,4-Diol-1,2-Epoxide  (cytosol)
   MetaNetX MNXR104054

146. Unspecific Monooxygenase, EC 1.14.14.1
   H+ + NADPH + O2 + 7,12-dimethylbenz[a]anthracene => H2O + NADP+ + 7,12-Dimethylbenz[A]Anthracene-3,4-Oxide  (endoplasmic reticulum)
   Genes: CYP3A43 or CYP2D6 or CYP3A5 or CYP2C18 or CYP2E1 or CYP2J2 or CYP19A1 or CYP1B1 or CYP2C9 or CYP2C8 or CYP1A1 or CYP1A2 or CYP4B1 or CYP3A4 or CYP3A7 or CYP2S1 or CYP4F11 or CYP4Z1 or CYP4F12 or CYP4X1 or CYP4F8 or CYP2B6 or CYP2F1 or CYP2A13 or CYP2A7 or CYP2A6
   MetaNetX MNXR104052

147. Microsomal Epoxide Hydrolase, EC 3.3.2.9
   H2O + 7,12-Dimethylbenz[A]Anthracene-3,4-Oxide => 7,12-Dimethylbenz[A]Anthracene-3,4-Diol  (endoplasmic reticulum)
   Genes: EPHX1
   MetaNetX MNXR104053

148. Unspecific Monooxygenase, EC 1.14.14.1
   H+ + NADPH + O2 + 7,12-Dimethylbenz[A]Anthracene-3,4-Diol => H2O + NADP+ + 7,12-Dimethylbenz[A]Anthracene-3,4-Diol-1,2-Epoxide  (endoplasmic reticulum)
   Genes: CYP3A43 or CYP2D6 or CYP3A5 or CYP2C18 or CYP2E1 or CYP2J2 or CYP19A1 or CYP1B1 or CYP2C9 or CYP2C8 or CYP1A1 or CYP1A2 or CYP4B1 or CYP3A4 or CYP3A7 or CYP2S1 or CYP4F11 or CYP4Z1 or CYP4F12 or CYP4X1 or CYP4F8 or CYP2B6 or CYP2F1 or CYP2A13 or CYP2A7 or CYP2A6
   MetaNetX MNXR104054

149. Microsomal Epoxide Hydrolase, EC 3.3.2.9
   H2O + 7,12-Dimethylbenz[A]Anthracene-3,4-Oxide => 7,12-Dimethylbenz[A]Anthracene-3,4-Diol  (peroxisome)
   Genes: EPHX2
   MetaNetX MNXR104053

150. Unspecific Monooxygenase, EC 1.14.14.1
   H+ + NADPH + O2 + Dibenzo[A,L]Pyrene => H2O + NADP+ + Dibenzo[A,L]Pyrene-11,12-Epoxide  (cytosol)
   MetaNetX MNXR104055

151. Microsomal Epoxide Hydrolase, EC 3.3.2.9
   H2O + Dibenzo[A,L]Pyrene-11,12-Epoxide => Dibenzo[A,L]Pyrene-11,12-Diol  (cytosol)
   Genes: EPHX2
   MetaNetX MNXR104056

152. Unspecific Monooxygenase, EC 1.14.14.1
   NADPH + O2 + Dibenzo[A,L]Pyrene-11,12-Diol => H+ + H2O + NADP+ + Dibenzo[A,L]Pyrene-11,12-Diol-13,14-Epoxide  (cytosol)
   MetaNetX MNXR104057

153. Unspecific Monooxygenase, EC 1.14.14.1
   H+ + NADPH + O2 + Dibenzo[A,L]Pyrene => H2O + NADP+ + Dibenzo[A,L]Pyrene-11,12-Epoxide  (endoplasmic reticulum)
   Genes: CYP3A43 or CYP2D6 or CYP3A5 or CYP2C18 or CYP2E1 or CYP2J2 or CYP19A1 or CYP1B1 or CYP2C9 or CYP2C8 or CYP1A1 or CYP1A2 or CYP4B1 or CYP3A4 or CYP3A7 or CYP2S1 or CYP4F11 or CYP4Z1 or CYP4F12 or CYP4X1 or CYP4F8 or CYP2B6 or CYP2F1 or CYP2A13 or CYP2A7 or CYP2A6
   MetaNetX MNXR104055

154. Microsomal Epoxide Hydrolase, EC 3.3.2.9
   H2O + Dibenzo[A,L]Pyrene-11,12-Epoxide => Dibenzo[A,L]Pyrene-11,12-Diol  (endoplasmic reticulum)
   Genes: EPHX1
   MetaNetX MNXR104056

155. Unspecific Monooxygenase, EC 1.14.14.1
   NADPH + O2 + Dibenzo[A,L]Pyrene-11,12-Diol => H+ + H2O + NADP+ + Dibenzo[A,L]Pyrene-11,12-Diol-13,14-Epoxide  (endoplasmic reticulum)
   Genes: CYP3A43 or CYP2D6 or CYP3A5 or CYP2C18 or CYP2E1 or CYP2J2 or CYP19A1 or CYP1B1 or CYP2C9 or CYP2C8 or CYP1A1 or CYP1A2 or CYP4B1 or CYP3A4 or CYP3A7 or CYP2S1 or CYP4F11 or CYP4Z1 or CYP4F12 or CYP4X1 or CYP4F8 or CYP2B6 or CYP2F1 or CYP2A13 or CYP2A7 or CYP2A6
   MetaNetX MNXR104057

156. Microsomal Epoxide Hydrolase, EC 3.3.2.9
   H2O + Dibenzo[A,L]Pyrene-11,12-Epoxide => Dibenzo[A,L]Pyrene-11,12-Diol  (peroxisome)
   Genes: EPHX2
   MetaNetX MNXR104056

Boundary reactions, extracellular, leaves the system: lovastatin-hydroxyacid form; pitavastatin-M13.

Genes: CYP3A43, CYP3A5, CYP2C18, CYP1B1, CYP2C9, CYP2C8, CYP1A1, CYP3A4, CYP3A7, CYP2C19, MGST1, GSTO2, GSTP1, MGST2, GSTM1, GSTM5, GSTM3, MGST3, GSTO1, GSTM4, GSTA4, GSTA3, GSTA5, GSTK1, GSTM2, GSTA1, GSTA2, EPHX1, DHDH, AKR1C2, AKR1C1, AKR1C3, AKR1C4, CYP1A2, AKR7A2, AKR7A3, ALDH3B1, ALDH3A1, ALDH3B2, ALDH1A3, ADHFE1, ADH6, ADH1A, ADH7, ADH1B, ADH5, ADH4, ADH1C, UGT2B10, UGT2A3, UGT2B28, UGT3A1, UGT2B4, UGT1A6, UGT3A2, UGT2B7, UGT2A1, UGT2B15, UGT2B17, UGT2B11, UGT1A5, UGT1A9, UGT1A1, UGT1A8, UGT1A10, UGT1A3, UGT1A7, UGT1A4, CYP2E1, SULT2A1, HSD11B1, CBR1, CBR3, CYP2D6, CYP2A13, CYP2A7, CYP2A6, GSTT2B, SULT1A1, SULT1A2, SULT1A4, SULT1A3, CYP4A22, CYP4A11, CYP4F12, PRDX6, EPX, PXDN, LPO, ACP3, ACP5, ACP2, ACP4, PXYLP1, ALPL, ACP6, ALPP, ALPG, ALPI, CYP2J2, CYP19A1, CYP4B1, CYP2S1, CYP4F11, CYP4Z1, CYP4X1, CYP4F8, CYP2B6, CYP2F1, EPHX2

Subsystem: Xenobiotics metabolism